AOryzifermentans (Anna-cell/mimeco): alkane biosynthesis II
Organism: an organism or community that the file does not name
33 reactions.

1. Butanoate:CoA ligase (AMP-forming), EC 6.2.1.3
   ATP + CoA + Butyrate → PPi + H+ + AMP + Butyryl-CoA  (cytosol)

2. Palmitate:CoA ligase (AMP-forming), EC 6.2.1.3
   ATP + CoA + Palmitate → PPi + H+ + AMP + Palmitoyl-CoA  (cytosol)

3. FACOAL140(ISO), EC 6.2.1.3
   ATP + CoA + fa1 → PPi + AMP + fa1coa  (cytosol)

4. FACOAL150(anteiso), EC 6.2.1.3
   ATP + CoA + fa4 → PPi + AMP + fa4coa  (cytosol)

5. FACOAL150(ISO), EC 6.2.1.3
   ATP + CoA + fa3 → PPi + AMP + fa3coa  (cytosol)

6. FACOAL160(ISO), EC 6.2.1.3
   ATP + CoA + fa6 → PPi + AMP + fa6coa  (cytosol)

7. FACOAL170(anteiso), EC 6.2.1.3
   ATP + CoA + fa12 → PPi + AMP + fa12coa  (cytosol)

8. FACOAL170(ISO), EC 6.2.1.3
   ATP + CoA + fa11 → PPi + AMP + fa11coa  (cytosol)

9. acyl-coenzyme A ligase, EC 6.2.1.3
   ATP + CoA + Myristic acid → PPi + H+ + AMP + Myristoyl-CoA  (cytosol)

10. fatty-acid-CoA ligase (decanoate transport via vectoral Co-A coupling), EC 6.2.1.3
   ATP [cytosol] + CoA [cytosol] + H+ [extracellular space] + Decanoate [extracellular space] → PPi [cytosol] + 2 H+ [cytosol] + AMP [cytosol] + Decanoyl-CoA [cytosol]

11. fatty-acid-CoA ligase (dodecanoate transport via vectoral Co-A coupling), EC 6.2.1.3
   ATP [cytosol] + CoA [cytosol] + H+ [extracellular space] + ddca [extracellular space] → PPi [cytosol] + 2 H+ [cytosol] + AMP [cytosol] + Lauroyl-CoA [cytosol]

12. fatty-acid-CoA ligase (tetradecanoate transport via vectoral Co-A coupling), EC 6.2.1.3
   ATP [cytosol] + CoA [cytosol] + H+ [extracellular space] + Myristic acid [extracellular space] → PPi [cytosol] + 2 H+ [cytosol] + AMP [cytosol] + Myristoyl-CoA [cytosol]

13. fatty-acid-CoA ligase (tetradecenoate transport via vectoral Co-A coupling), EC 6.2.1.3
   ATP [cytosol] + CoA [cytosol] + H+ [extracellular space] + tetradecenoate [extracellular space] → PPi [cytosol] + H+ [cytosol] + AMP [cytosol] + Tetradecenoyl-CoA [cytosol]

14. fatty-acid-CoA ligase (hexadecanoate transport via vectoral Co-A coupling), EC 6.2.1.3
   ATP [cytosol] + CoA [cytosol] + H+ [extracellular space] + Palmitate [extracellular space] → PPi [cytosol] + 2 H+ [cytosol] + AMP [cytosol] + Palmitoyl-CoA [cytosol]

15. fatty-acid-CoA ligase (hexadecenoate transport via vectoral Co-A coupling), EC 6.2.1.3
   ATP [cytosol] + CoA [cytosol] + H+ [extracellular space] + hexadecenoate [extracellular space] → PPi [cytosol] + H+ [cytosol] + AMP [cytosol] + Hexadecenoyl-CoA [cytosol]

16. fatty-acid-CoA ligase (octadecanoate transport via vectoral Co-A coupling), EC 6.2.1.3
   ATP [cytosol] + CoA [cytosol] + H+ [extracellular space] + ocdca [extracellular space] → PPi [cytosol] + 2 H+ [cytosol] + AMP [cytosol] + strcoa [cytosol]

17. fatty-acid-CoA ligase (octadecenoate transport via vectoral Co-A coupling), EC 6.2.1.3
   ATP [cytosol] + CoA [cytosol] + H+ [extracellular space] + octadecenoate [extracellular space] → PPi [cytosol] + H+ [cytosol] + AMP [cytosol] + Octadecenoyl-CoA [cytosol]

18. fatty-acid-CoA ligase (hexanoate transport via vectoral Co-A coupling), EC 6.2.1.3
   ATP [cytosol] + CoA [cytosol] + H+ [extracellular space] + Hexanoate [extracellular space] → PPi [cytosol] + 2 H+ [cytosol] + AMP [cytosol] + Hexanoyl-CoA [cytosol]

19. fatty-acid-CoA ligase (octanoate transport via vectoral Co-A coupling), EC 6.2.1.3
   ATP [cytosol] + CoA [cytosol] + H+ [extracellular space] + octanoate [extracellular space] → PPi [cytosol] + 2 H+ [cytosol] + AMP [cytosol] + Octanoyl-CoA [cytosol]

20. octanoyl-CoA ligase, EC 6.2.1.3
   ATP + CoA + octanoate → PPi + H+ + AMP + Octanoyl-CoA  (cytosol)

21. fatty-acid--CoA ligase (octadecynoate), EC 6.2.1.3
   ATP + CoA + octadecynoate → PPi + AMP + Octadecynoyl-CoA  (cytosol)

22. acyl-coenzyme A ligase, EC 6.2.1.3
   ATP + CoA + ocdca → PPi + H+ + AMP + strcoa  (cytosol)

23. acyl-coenzyme A ligase, EC 6.2.1.3
   ATP + CoA + ddca → PPi + H+ + AMP + Lauroyl-CoA  (cytosol)

24. fatty-acid--CoA ligase (decanoate), peroxisomal, EC 6.2.1.3
   ATP + CoA + Decanoate → PPi + H+ + AMP + Decanoyl-CoA  (cytosol)

25. fatty-acid--CoA ligase (Iso-C16:1), EC 6.2.1.3
   ATP + CoA + Fatty acid (Iso-C16:1) ⇌ PPi + H+ + AMP + Iso-C16:1 CoA  (cytosol)

26. fatty-acid--CoA ligase (anteiso-C17:1), EC 6.2.1.3
   ATP + CoA + Fatty acid (Anteiso-C17:1) ⇌ PPi + H+ + AMP + Anteiso-C17:1 CoA  (cytosol)

27. fatty-acid--CoA ligase (Iso-C17:1), EC 6.2.1.3
   ATP + CoA + Fatty acid (Iso-C17:1) ⇌ PPi + H+ + AMP + Iso-C17:1 CoA  (cytosol)

28. fatty-acid--CoA ligase (Iso-C14:0), EC 6.2.1.3
   ATP + CoA + fa1 → PPi + AMP + Iso-C14:0 CoA  (cytosol)

29. fatty-acid--CoA ligase (anteiso-C15:0), EC 6.2.1.3
   ATP + CoA + fa4 → PPi + AMP + Anteiso-C15:0 CoA  (cytosol)

30. fatty-acid--CoA ligase (Iso-C15:0), EC 6.2.1.3
   ATP + CoA + fa3 → PPi + AMP + Iso-C15:0 CoA  (cytosol)

31. fatty-acid--CoA ligase (Iso-C16:0), EC 6.2.1.3
   ATP + CoA + fa6 → PPi + AMP + Iso-C16:0 CoA  (cytosol)

32. fatty-acid--CoA ligase (Iso-C17:0), EC 6.2.1.3
   ATP + CoA + fa11 → PPi + AMP + Iso-C17:0 CoA  (cytosol)

33. acyl coa transferase (c18:1(c9)), EC 6.2.1.3
   ATP + CoA + Oleate → PPi + H+ + AMP + cis-octadec-9-enoyl-coa  (cytosol)